Chlamy_Recon_0_95_unconstrained041409 (ankueken/SCC): Photosynthesis
Organism: an organism or community that the file does not name
7 reactions.
The model file names no subsystems; reactions are grouped by the subsystem or pathway that their identifiers have in BiGG, VMH, KEGG or MetaCyc, so a group may be only a fragment of its pathway.

- FAD + Succinate ⇌ FADH2 + Fumarate in the chloroplast. succinate dehydrogenase (chloroplast) (EC 1.3.5.1), no gene assigned.
- ADP [chloroplast] + 4 H+ in the thylakoid lumen [lumen] + Phosphate [chloroplast] → ATP [chloroplast] + 3 H+ [chloroplast] + Water in the thylakoid lumen [lumen]. ATP synthase (EC 3.6.3.14), no gene assigned.
- 2 Water in the thylakoid lumen + 4 Light + 2 plastoquinone → Oxygen in the thylakoid lumen + 2 Plastoquinol in the lumen. photosystem II, no gene assigned.
- 2 H+ [chloroplast] + 2 Plastocyanin(Cu2+) [lumen] + Plastoquinol [lumen] → 4 H+ in the thylakoid lumen [lumen] + 2 Plastocyanin(Cu+) [lumen] + plastoquinone [lumen]. cytochrome b6/f complex, no gene assigned.
- ferrodoxin (oxidized form 4:2) + 2 Plastocyanin(Cu+) + 2 Light → ferrodoxin (reduced form 4:2) in the thylakoid lumen + 2 Plastocyanin(Cu2+) in the lumen. photosystem I, no gene assigned.
- ferrodoxin (reduced form 4:2) in the thylakoid lumen [lumen] + 2 H+ [chloroplast] + 2 Plastocyanin(Cu2+) [lumen] → ferrodoxin (oxidized form 4:2) [lumen] + 2 H+ in the thylakoid lumen [lumen] + 2 Plastocyanin(Cu+) [lumen]. Cyclic Electron Flow, no gene assigned.
- ferrodoxin (reduced form 4:2) in the thylakoid lumen [lumen] + H+ [chloroplast] + NADP+ [chloroplast] → ferrodoxin (oxidized form 4:2) [lumen] + NADPH [chloroplast]. ferredoxin---NADP+ reductase, no gene assigned.